One subsystem of TBepimetabat2973Balanced (celawson87/reverseEcology), a genome-scale metabolic model of an organism or community that the file does not name: 10 reactions and 1 gene.

1. (2S,3S)-3-hydroxy-2-methylbutanoyl-CoA:NAD+ oxidoreductase, EC 1.1.1.35, 1.1.1.178
   NAD + 2-methyl-3-hydroxy-butyryl-CoA ⇌ H+ + NADH + 2-Methylacetoacetyl-CoA  (cytoplasm)
   Genes: unknown gene and kb|g.236053.CDS.302

2. (S)-3-hydroxyacyl-CoA:NAD+ oxidoreductase, EC 1.1.1.35
   NAD + (3S)-3-Hydroxyadipyl-CoA ⇌ H+ + NADH + 3-Oxoadipyl-CoA  (cytoplasm)
   Genes: unknown gene and kb|g.236053.CDS.302

3. (S)-Hydroxydecanoyl-CoA:NAD+ oxidoreductase, EC 1.1.1.35, 1.1.1.211
   NAD + (S)-Hydroxydecanoyl-CoA ⇌ H+ + NADH + 3-Oxodecanoyl-CoA  (cytoplasm)
   Genes: unknown gene and kb|g.236053.CDS.302

4. (S)-3-Hydroxybutanoyl-CoA:NAD+ oxidoreductase, EC 1.1.1.35, 1.1.1.211
   NAD + (S)-3-Hydroxybutyryl-CoA ⇌ H+ + NADH + Acetoacetyl-CoA  (cytoplasm)
   Genes: unknown gene and kb|g.236053.CDS.302

5. (S)-3-Hydroxyhexadecanoyl-CoA:NAD+ oxidoreductase, EC 1.1.1.35, 1.1.1.211
   NAD + (S)-3-Hydroxyhexadecanoyl-CoA ⇌ H+ + NADH + 3-Oxopalmitoyl-CoA  (cytoplasm)
   Genes: unknown gene and kb|g.236053.CDS.302

6. (S)-Hydroxyoctanoyl-CoA:NAD+ oxidoreductase, EC 1.1.1.35, 1.1.1.211
   NAD + (S)-Hydroxyoctanoyl-CoA ⇌ H+ + NADH + 3-Oxooctanoyl-CoA  (cytoplasm)
   Genes: unknown gene and kb|g.236053.CDS.302

7. (S)-3-Hydroxydodecanoyl-CoA:NAD+ oxidoreductase, EC 1.1.1.35, 1.1.1.211
   NAD + (S)-3-Hydroxydodecanoyl-CoA ⇌ H+ + NADH + 3-Oxododecanoyl-CoA  (cytoplasm)
   Genes: unknown gene and kb|g.236053.CDS.302

8. 3-Hydroxy-2-methylpropanoate:NAD+ oxidoreductase, EC 1.1.1.31, 1.1.1.35
   NAD + 3-Hydroxyisobutyrate ⇌ H+ + NADH + 3-Oxo-2-methylpropanoate  (cytoplasm)
   Genes: kb|g.236053.CDS.302

9. (S)-Hydroxyhexanoyl-CoA:NAD+ oxidoreductase, EC 1.1.1.35, 1.1.1.211
   NAD + (S)-Hydroxyhexanoyl-CoA ⇌ H+ + NADH + 3-Oxohexanoyl-CoA  (cytoplasm)
   Genes: unknown gene and kb|g.236053.CDS.302

10. (S)-3-Hydroxytetradecanoyl-CoA:NAD+ oxidoreductase, EC 1.1.1.35, 1.1.1.211
   NAD + (S)-3-Hydroxytetradecanoyl-CoA ⇌ H+ + NADH + 3-Oxotetradecanoyl-CoA  (cytoplasm)
   Genes: unknown gene and kb|g.236053.CDS.302

Subsystem: Isoleucine degradation|Acetyl-CoA fermentation to Butyrate|Valine degradation|n-Phenylalkanoic acid degradation|Polyhydroxybutyrate metabolism